AGORA2 Escherichia coli BL21DE3: genome-scale metabolic model of Escherichia coli BL21DE3 (version 2.01)
AGORA2 reconstructs the metabolism of human-associated microbes: drafts from KBase/ModelSEED refined with the DEMETER pipeline (Heinken et al. 2023, PMID 36658342).

The model has 3600 reactions, 3121 metabolites and 1372 genes. Metabolites by compartment: cytosol 1989, extracellular space 566, periplasm 566.

Subsystems (reactions, genes):
- Transport, periplasmatic: 1163, 0
- Exchange/demand reaction: 586, 112
- Glycerophospholipid metabolism: 203, 71
- Drug metabolism: 184, 3
- Fatty acid synthesis: 133, 13
- Nucleotide interconversion: 87, 74
- Arginine and proline metabolism: 44, 67
- Cell wall biosynthesis: 39, 39
- Glycolysis/gluconeogenesis: 38, 67
- Reactions with no subsystem: 38, 17
- Xenobiotics metabolism: 36, 40
- Phenylalanine metabolism: 34, 37
- Pyruvate metabolism: 33, 70
- Valine, leucine, and isoleucine metabolism: 32, 37
- Lipopolysaccharide biosynthesis: 31, 33
- Methionine and cysteine metabolism: 29, 39
- Folate metabolism: 29, 33
- Pentose and glucuronate interconversions: 28, 50
- Ubiquinone and other terpenoid-quinone biosynthesis: 28, 18
- Pentose phosphate pathway: 28, 42
- Fructose and mannose metabolism: 27, 43
- Citric acid cycle: 26, 38
- Starch and sucrose metabolism: 26, 35
- Flavonoid, isoflavonoid, and polyphenol metabolism: 24, 21
- Pyrimidine synthesis: 23, 22
- Glycine, serine, alanine, and threonine metabolism: 22, 37
- Lysine metabolism: 21, 23
- Vitamin B12 metabolism: 21, 15
- Glyoxylate and dicarboxylate metabolism: 20, 43
- Terpenoid backbone biosynthesis: 20, 16
- Tyrosine metabolism: 19, 31
- Biotin metabolism: 19, 12
- NAD metabolism: 19, 24
- Tryptophan metabolism: 18, 27
- Fatty acid oxidation: 18, 18
- Peptide metabolism: 18, 10
- Propanoate metabolism: 17, 32
- Purine catabolism: 17, 23
- Pyrimidine catabolism: 16, 18
- Histidine metabolism: 16, 20
- Miscellaneous: 15, 29
- Thiamine metabolism: 15, 22
- Vitamin B2 metabolism: 15, 18
- Vitamin B6 metabolism: 14, 18
- Aminosugar metabolism: 14, 27
- CoA synthesis: 13, 11
- Sulfur metabolism: 13, 21
- Purine synthesis: 13, 13
- Galactose metabolism: 13, 17
- Glutamate metabolism: 12, 20
- Alanine and aspartate metabolism: 12, 16
- Glutathione metabolism: 11, 24
- Sphingolipid metabolism: 10, 7
- Inositol phosphate metabolism: 10, 9
- Butanoate metabolism: 9, 10
- Heme synthesis: 9, 11
- Beta-alanine metabolism: 8, 19
- Urea cycle: 8, 18
- Ascorbate and aldarate metabolism: 7, 12
- Plant polysaccharide degradation: 7, 6
- Nitrogen metabolism: 7, 6
- Aminobenzoate degradation: 6, 6
- Bile acid metabolism: 6, 2
- Nucleotide sugar metabolism: 6, 16
- N-glycan degradation: 6, 6
- Others: 6, 8
- Vitamin A metabolism: 6, 12
- Methane metabolism: 5, 6
- O-glycan degradation: 5, 2
- Unassigned: 5, 8
- Nucleotide salvage pathway: 4, 6
- Phenylpropanoid biosynthesis: 4, 2
- Cholesterol metabolism: 4, 3
- Squalene and cholesterol synthesis: 4, 6
- Primary amine metabolism: 4, 5
- Geraniol degradation: 4, 8
- Fluorobenzoate degradation: 3, 1
- Benzoate degradation: 3, 2
- Tetrahydrobiopterin metabolism: 3, 2
- Fatty acid biosynthesis: 3, 2
- ROS detoxification: 3, 9
- Zeatin biosynthesis: 2, 2
- Toluene degradation: 2, 3
- Atrazine degradation: 2, 2
- Oxidative phosphorylation: 2, 3
- Steroid metabolism: 2, 4
- Biosynthesis of siderophore group nonribosomal peptides: 2, 5
- Polyketide sugar unit biosynthesis: 2, 2
- Diterpenoid biosynthesis: 2, 1
- tRNA Charging: 2, 3
- Bile acid synthesis: 2, 11
- Taurine and hypotaurine metabolism: 2, 7
- Histone phosphorylation: 2, 5
- Limonene and pinene degradation: 2, 2
- Naphthalene degradation: 2, 4
- CoA catabolism: 2, 3
- Selenoamino acid metabolism: 2, 6
- Carbon fixation pathways in prokaryotes: 1, 4
- Ether lipid metabolism: 1, 1
- Transport, extracellular: 1, 0
- C5-branched dibasic acid metabolism: 1, 2
- Nicotine degradation: 1, 1
- Heparan sulfate degradation: 1, 1
- Glycosphingolipid metabolism: 1, 2
- Arachidonic acid metabolism: 1, 2
- D-Arginine and D-ornithine metabolism: 1, 2
- Cyanoamino acid metabolism: 1, 2
- Lipoate metabolism: 1, 2
- Carbon fixation in photosynthetic organisms: 1, 1
- Isoquinoline alkaloid biosynthesis: 1, 1